AGORA 1.03 Clostridium clariflavum DSM 19732: genome-scale metabolic model of Clostridium clariflavum DSM 19732
AGORA reconstructs the metabolism of human gut microbes semi-automatically (Magnusdottir et al. 2017, PMID 27893703).

The model has 1232 reactions, 1108 metabolites and 755 genes. Metabolites by compartment: cytosol 974, extracellular space 134.

Subsystems (reactions, genes):
- Glycerophospholipid metabolism: 150, 21
- Transport, extracellular: 144, 71
- Exchange/demand reaction: 142, 118
- Fatty acid synthesis: 126, 23
- Nucleotide interconversion: 63, 35
- Cell wall biosynthesis: 61, 23
- Vitamin B12 metabolism: 32, 41
- Folate metabolism: 29, 18
- Valine, leucine, and isoleucine metabolism: 24, 16
- Glycolysis/gluconeogenesis: 24, 36
- Methionine and cysteine metabolism: 21, 16
- NAD metabolism: 19, 19
- Arginine and proline metabolism: 18, 23
- Peptide metabolism: 18, 4
- Pyruvate metabolism: 16, 30
- Pyrimidine catabolism: 16, 14
- Pentose phosphate pathway: 15, 20
- Glycine, serine, alanine, and threonine metabolism: 14, 18
- Pyrimidine synthesis: 14, 18
- Ubiquinone and other terpenoid-quinone biosynthesis: 13, 6
- Histidine metabolism: 13, 13
- Vitamin B2 metabolism: 12, 9
- Phenylalanine metabolism: 12, 19
- CoA synthesis: 11, 10
- Aminosugar metabolism: 11, 21
- Citric acid cycle: 11, 12
- Purine synthesis: 11, 10
- Tryptophan metabolism: 11, 11
- Terpenoid backbone biosynthesis: 11, 8
- Alanine and aspartate metabolism: 10, 14
- Pentose and glucuronate interconversions: 10, 12
- Propanoate metabolism: 9, 22
- Purine catabolism: 9, 5
- Thiamine metabolism: 9, 9
- Lysine metabolism: 8, 7
- Starch and sucrose metabolism: 8, 9
- Vitamin B6 metabolism: 7, 7
- Fructose and mannose metabolism: 7, 11
- Glutamate metabolism: 7, 15
- Urea cycle: 6, 7
- Sulfur metabolism: 6, 10
- Galactose metabolism: 5, 11
- Plant polysaccharide degradation: 5, 2
- Tyrosine metabolism: 4, 8
- beta-Alanine metabolism: 4, 3
- Nucleotide salvage pathway: 4, 4
- Cholesterol metabolism: 4, 3
- Heme synthesis: 4, 8
- Unassigned: 4, 3
- Fatty acid oxidation: 3, 11
- Reactions with no subsystem: 3, 16
- Biotin metabolism: 3, 2
- Glyoxylate and dicarboxylate metabolism: 3, 4
- Benzoate degradation: 2, 2
- Glutathione metabolism: 2, 5
- Nucleotide sugar metabolism: 2, 3
- tRNA Charging: 2, 3
- Miscellaneous: 2, 0
- Squalene and cholesterol synthesis: 2, 2
- Lipopolysaccharide biosynthesis: 2, 2
- Nitrogen metabolism: 2, 5
- ROS detoxification: 2, 2
- Ascorbate and aldarate metabolism: 1, 2
- Tetrahydrobiopterin metabolism: 1, 1
- Taurine and hypotaurine metabolism: 1, 2
- O-Glycan degradation: 1, 1
- Naphthalene degradation: 1, 1
- Oxidative phosphorylation: 1, 1
- Vitamin A metabolism: 1, 5
- Carbon fixation in photosynthetic organisms: 1, 1
- Biosynthesis of siderophore group nonribosomal peptides: 1, 1
- Bile acid synthesis: 1, 5

Biomass reaction biomass071: 0.0079397 10-Formyltetrahydrofolate + 0.0079397 2-Demethylmenaquinone 8 + 0.0079397 5-Methyltetrahydrofolate + 0.0079397 acyl carrier protein + 0.0018061 Peptidoglycan polymer (n subunits) + 0.0079397 Adenosylcobalamin + 0.0018061 Anteisoheptadecanoyllipoteichoic acid (n=24), linked, unsubstituted + 0.0018061 Anteisoheptadecanoyllipoteichoic acid (n=24), linked, N-acetyl-D-glucosamine + 0.0018061 Anteisoheptadecanoyllipoteichoic acid (n=24), linked, D-alanine substituted + 0.0018061 Anteisoheptadecanoyllipoteichoic acid (n=24), linked, glucose substituted + 0.26756 L-alanine + 0.0079397 S-Adenosyl-L-methionine + 0.1934 L-argininium(1+) + 0.14833 L-asparagine + 0.14833 L-aspartate(1-) + 41.2914 ATP + 0.0079397 calcium(2+) + 0.0079397 Chloride + 0.0085871 cardiolipin (tetraoctadecanoyl, n-C18:0) + 0.0085871 cardiolipin (14-methyl-hexadecanoyl, anteiso-C17) + 0.0085871 cardiolipin (15-methyl-hexadecanoyl, iso-C17) + 0.0079397 Coenzyme A + 0.0079397 Co2+ + 0.026124 CTP + 0.0079397 Cu2+ + 0.056954 L-cysteine + 0.017278 dATP + 0.0095998 dCTP + 0.0095998 dGTP + DNA replication + 0.017278 dTTP + 0.0079397 Flavin adenine dinucleotide oxidized + 0.0079397 Fe2+ + 0.0079397 Fe3+ + 0.26101 L-glutamine + 0.26101 L-glutamate(1-) + 0.40933 Glycine + 0.0018061 glycerol teichoic acid (n=45), linked, unsubstituted + 0.0018061 glycerol teichoic acid (n=45), linked, D-ala substituted + 0.0018061 glycerol teichoic acid (n=45), linked, glucose substituted + 0.0079397 Reduced glutathione + 0.042403 GTP + 41.257 proton + 0.081948 L-histidine + 0.0018061 Isoheptadecanoyllipoteichoic acid (n=24), linked, unsubstituted + 0.0018061 Isoheptadecanoyllipoteichoic acid (n=24), linked, N-acetyl-D-glucosamine + 0.0018061 Isoheptadecanoyllipoteichoic acid (n=24), linked, D-alanine substituted + 0.0018061 Isoheptadecanoyllipoteichoic acid (n=24), linked, glucose substituted + 0.27043 L-isoleucine + 0.0079397 potassium + 0.34746 L-leucine + 0.3237 L-lysinium(1+) + 0.1135 L-methionine + 0.0079397 magnesium + 0.0079397 Mn2+ + 0.0079397 Menaquinone 8 + 0.0079397 Nicotinamide adenine dinucleotide + 0.0079397 Nicotinamide adenine dinucleotide phosphate + 0.0085871 phosphatidylethanolamine (dioctadecanoyl, n-C18:0) + 0.0085871 Phosphatidylethanolamine (14-methyl-hexadecanoyl, anteiso-C17) + 0.0085871 Phosphatidylethanolamine (15-methyl-hexadecanoyl, iso-C17) + 0.0085871 Phosphatidylglycerol (dioctadecanoyl, n-C18:0) + 0.0085871 Phosphatidylglycerol (14-methyl-hexadecanoyl, anteiso-C17) + 0.0085871 Phosphatidylglycerol (15-methyl-hexadecanoyl, iso-C17) + 0.17619 L-phenylalanine + 0.0079397 Protoheme + 0.16103 L-proline + Protein biosynthesis + 0.0079397 Putrescine + 0.0079397 Pyridoxal 5-phosphate + 0.0079397 Ubiquinone-8 + 0.0079397 Riboflavin + RNA transcription + 0.21675 L-serine + 0.0079397 Siroheme + 0.0079397 sulfate + 0.0079397 Spermidine + 0.0018061 Stearoyllipoteichoic acid (n=24), linked, unsubstituted + 0.0018061 Stearoyllipoteichoic acid (n=24), linked, N-acetyl-D-glucosamine + 0.0018061 Stearoyllipoteichoic acid (n=24), linked, D-alanine substituted + 0.0018061 Stearoyllipoteichoic acid (n=24), linked, glucose substituted + 0.0018061 minor teichoic acid (acetylgalactosamine glucose phosphate, n=30) + 0.0079397 5,6,7,8-Tetrahydrofolate + 0.0079397 Thiamine diphosphate + 0.18684 L-threonine + 0.054496 L-tryptophan + 0.11104 L-tyrosine + 0.0018061 Undecaprenyl diphosphate + 0.028225 UTP + 0.30772 L-valine + 0.0079397 Zinc => 0.0072242 Peptidoglycan polymer (n-1 subunits) + 41.257 ADP + 0.0079397 apoprotein + Produced biomass + 0.0079397 Cobinamide + 0.0079397 5,6-Dimethylbenzimidazole + 45.354 Water + 41.2491 hydrogenphosphate + 0.1849 Diphosphate